# Cardiolipin Biosynthesis CL(i-14:0/i-16:0/a-15:0/a-13:0) (SMP0062992, PW063951)

Organism: Homo sapiens
Category: Disease

## Description
Cardiolipin (CL) is an important component of the inner mitochondrial membrane where it constitutes about 20% of the total lipid composition. It is essential for the optimal function of numerous enzymes that are involved in mitochondrial energy metabolism. (Wikipedia) Cardiolipin biosynthesis occurs mainly in the mitochondria, but there also exists an alternative synthesis route for CDP-diacylglycerol that takes place in the endoplasmic reticulum. This second route may supplement this pathway. All membrane-localized enzymes are coloured dark green in the image. First, dihydroxyacetone phosphate (or glycerone phosphate) from glycolysis is used by the cytosolic enzyme glycerol-3-phosphate dehydrogenase [NAD(+)] to synthesize sn-glycerol 3-phosphate. Second, the mitochondrial outer membrane enzyme glycerol-3-phosphate acyltransferase esterifies an acyl-group to the sn-1 position of sn-glycerol 3-phosphate to form 1-acyl-sn-glycerol 3-phosphate (lysophosphatidic acid or LPA). Third, the enzyme 1-acyl-sn-glycerol-3-phosphate acyltransferase converts LPA into phosphatidic acid (PA or 1,2-diacyl-sn-glycerol 3-phosphate) by esterifying an acyl-group to the sn-2 position of the glycerol backbone. PA is then transferred to the inner mitochondrial membrane to continue cardiolipin synthesis. Fourth, magnesium-dependent phosphatidate cytidylyltransferase catalyzes the conversion of PA into CDP-diacylglycerol. Fifth, CDP-diacylglycerol--glycerol-3-phosphate 3-phosphatidyltransferase synthesizes phosphatidylglycerophosphate (PGP). Sixth, phosphatidylglycerophosphatase and protein-tyrosine phosphatase dephosphorylates PGP to form phosphatidylglycerol (PG). Last, cardiolipin synthase catalyzes the synthesis of cardiolipin by transferring a phosphatidyl group from a second CDP-diacylglycerol to PG. It requires a divalent metal cation cofactor. Newly synthesized cardiolipins undergo remodeling, a process carried out by the enzyme tafazzin. A mutated tafazzin gene disrupts this post-synthetic remodeling and causes Barth syndrome (BTHS), an X-linked human disease (PMID: 16973164). BTHS patients seem to lack acyl specificity and consequently, many potential cardiolipin species can exist (PMID: 16226238).

## Reactions and transport
1. NADH + Dihydroxyacetone phosphate + Hydrogen Ion => NAD + Glycerol 3-phosphate; catalysed by Glycerol-3-phosphate dehydrogenase [NAD(+)], cytoplasmic (GPD1)
2. Isotetradecanoyl-CoA + Glycerol 3-phosphate => Coenzyme A + LPA(i-14:0/0:0); catalysed by Glycerol-3-phosphate acyltransferase 1, mitochondrial (GPAM)
3. LPA(i-14:0/0:0) + Isohexadecanoyl-CoA => Coenzyme A + PA(i-14:0/i-16:0); catalysed by 1-acyl-sn-glycerol-3-phosphate acyltransferase epsilon (AGPAT5)
4. Cytidine triphosphate + PA(i-14:0/i-16:0) => CDP-DG(i-14:0/i-16:0) + Pyrophosphate; catalysed by Phosphatidate cytidylyltransferase 2 (CDS2); EC 2.7.7.41
5. CDP-DG(i-14:0/i-16:0) + Glycerol 3-phosphate => Cytidine monophosphate + PGP(i-14:0/i-16:0); catalysed by CDP-diacylglycerol--glycerol-3-phosphate 3-phosphatidyltransferase, mitochondrial (PGS1); EC 2.7.8.5
6. Water + PGP(i-14:0/i-16:0) => PG(i-14:0/i-16:0) + Phosphate; catalysed by Phosphatidylglycerophosphatase and protein-tyrosine phosphatase 1 (PTPMT1)
7. PG(i-14:0/i-16:0) + CDP-DG(a-15:0/a-13:0) => Cytidine monophosphate + CL(i-14:0/i-16:0/a-15:0/a-13:0); catalysed by Cardiolipin synthase (CRLS1)

## Linked pathways
Glycolysis via Dihydroxyacetone phosphate

## Proteins
Phosphatidate cytidylyltransferase 2 (CDS2, O95674); Cardiolipin synthase (CRLS1, Q9UJA2); CDP-diacylglycerol--glycerol-3-phosphate 3-phosphatidyltransferase, mitochondrial (PGS1, Q32NB8); Glycerol-3-phosphate acyltransferase 1, mitochondrial (GPAM, Q9HCL2); Glycerol-3-phosphate dehydrogenase [NAD(+)], cytoplasmic (GPD1, P21695); Phosphatidylglycerophosphatase and protein-tyrosine phosphatase 1 (PTPMT1, Q8WUK0); 1-acyl-sn-glycerol-3-phosphate acyltransferase epsilon (AGPAT5, Q9NUQ2)

## Metabolites
CDP-DG(a-15:0/a-13:0); CDP-DG(i-14:0/i-16:0); CL(i-14:0/i-16:0/a-15:0/a-13:0); Coenzyme A; Cytidine monophosphate; Cytidine triphosphate; Dihydroxyacetone phosphate; Glycerol 3-phosphate; Hydrogen Ion; Isohexadecanoyl-CoA; Isotetradecanoyl-CoA; LPA(i-14:0/0:0); NAD; NADH; PA(i-14:0/i-16:0); PG(i-14:0/i-16:0); PGP(i-14:0/i-16:0); Phosphate; Pyrophosphate; Water

## References
PMID 16678169, PMID 21173190, PMID 22409430, PMID 18238778, PMID 16460752, PMID 24549054, PMID 7772607, PMID 14702039, PMID 17974005